# Cardiolipin Biosynthesis CL(i-12:0/i-24:0/a-15:0/i-21:0) (SMP0054667, PW055575)

Organism: Homo sapiens
Category: Disease

## Summary
Cardiolipin (CL) is an important component of the inner mitochondrial membrane where it constitutes about 20% of the total lipid composition. It is essential for the optimal function of numerous enzymes that are involved in mitochondrial energy metabolism. (Wikipedia) Cardiolipin biosynthesis occurs mainly in the mitochondria, but there also exists an alternative synthesis route for CDP-diacylglycerol that takes place in the endoplasmic reticulum. This second route may supplement this pathway. All membrane-localized enzymes are coloured dark green in the image. First, dihydroxyacetone phosphate (or glycerone phosphate) from glycolysis is used by the cytosolic enzyme glycerol-3-phosphate dehydrogenase [NAD(+)] to synthesize sn-glycerol 3-phosphate. Second, the mitochondrial outer membrane enzyme glycerol-3-phosphate acyltransferase esterifies an acyl-group to the sn-1 position of sn-glycerol 3-phosphate to form 1-acyl-sn-glycerol 3-phosphate (lysophosphatidic acid or LPA). Third, the enzyme 1-acyl-sn-glycerol-3-phosphate acyltransferase converts LPA into phosphatidic acid (PA or 1,2-diacyl-sn-glycerol 3-phosphate) by esterifying an acyl-group to the sn-2 position of the glycerol backbone. PA is then transferred to the inner mitochondrial membrane to continue cardiolipin synthesis. Fourth, magnesium-dependent phosphatidate cytidylyltransferase catalyzes the conversion of PA into CDP-diacylglycerol. Fifth, CDP-diacylglycerol--glycerol-3-phosphate 3-phosphatidyltransferase synthesizes phosphatidylglycerophosphate (PGP). Sixth, phosphatidylglycerophosphatase and protein-tyrosine phosphatase dephosphorylates PGP to form phosphatidylglycerol (PG). Last, cardiolipin synthase catalyzes the synthesis of cardiolipin by transferring a phosphatidyl group from a second CDP-diacylglycerol to PG. It requires a divalent metal cation cofactor. Newly synthesized cardiolipins undergo remodeling, a process carried out by the enzyme tafazzin. A mutated tafazzin gene disrupts this post-synthetic remodeling and causes Barth syndrome (BTHS), an X-linked human disease (PMID: 16973164). BTHS patients seem to lack acyl specificity and consequently, many potential cardiolipin species can exist (PMID: 16226238).

## Proteins
Phosphatidate cytidylyltransferase 2 (CDS2, O95674); Cardiolipin synthase (CRLS1, Q9UJA2); CDP-diacylglycerol--glycerol-3-phosphate 3-phosphatidyltransferase, mitochondrial (PGS1, Q32NB8); Glycerol-3-phosphate acyltransferase 1, mitochondrial (GPAM, Q9HCL2); Glycerol-3-phosphate dehydrogenase [NAD(+)], cytoplasmic (GPD1, P21695); Phosphatidylglycerophosphatase and protein-tyrosine phosphatase 1 (PTPMT1, Q8WUK0); 1-acyl-sn-glycerol-3-phosphate acyltransferase epsilon (AGPAT5, Q9NUQ2)

## Metabolites
CDP-DG(a-15:0/i-21:0); CDP-DG(i-12:0/i-24:0); CL(i-12:0/i-24:0/a-15:0/i-21:0); Coenzyme A; Cytidine monophosphate; Cytidine triphosphate; Dihydroxyacetone phosphate; Glycerol 3-phosphate; Hydrogen Ion; Isododecanoyl-CoA; Isotetracosanoyl-CoA; LPA(i-12:0/0:0); NAD; NADH; PA(i-12:0/i-24:0); PG(i-12:0/i-24:0); PGP(i-12:0/i-24:0); Phosphate; Pyrophosphate; Water

## Reactions and transport
1. NADH + Dihydroxyacetone phosphate + Hydrogen Ion => NAD + Glycerol 3-phosphate; catalysed by Glycerol-3-phosphate dehydrogenase [NAD(+)], cytoplasmic (GPD1)
2. Isododecanoyl-CoA + Glycerol 3-phosphate => Coenzyme A + LPA(i-12:0/0:0); catalysed by Glycerol-3-phosphate acyltransferase 1, mitochondrial (GPAM)
3. LPA(i-12:0/0:0) + Isotetracosanoyl-CoA => Coenzyme A + PA(i-12:0/i-24:0); catalysed by 1-acyl-sn-glycerol-3-phosphate acyltransferase epsilon (AGPAT5)
4. PA(i-12:0/i-24:0) + Cytidine triphosphate => CDP-DG(i-12:0/i-24:0) + Pyrophosphate; catalysed by Phosphatidate cytidylyltransferase 2 (CDS2); EC 2.7.7.41
5. CDP-DG(i-12:0/i-24:0) + Glycerol 3-phosphate => Cytidine monophosphate + PGP(i-12:0/i-24:0); catalysed by CDP-diacylglycerol--glycerol-3-phosphate 3-phosphatidyltransferase, mitochondrial (PGS1); EC 2.7.8.5
6. Water + PGP(i-12:0/i-24:0) => PG(i-12:0/i-24:0) + Phosphate; catalysed by Phosphatidylglycerophosphatase and protein-tyrosine phosphatase 1 (PTPMT1)
7. PG(i-12:0/i-24:0) + CDP-DG(a-15:0/i-21:0) => CL(i-12:0/i-24:0/a-15:0/i-21:0) + Cytidine monophosphate; catalysed by Cardiolipin synthase (CRLS1)

## Linked pathways
Glycolysis via Dihydroxyacetone phosphate

## References
PMID 16678169, PMID 21173190, PMID 22409430, PMID 18238778, PMID 16460752, PMID 24549054, PMID 7772607, PMID 14702039, PMID 17974005